Escherichia_coli_O157:H7_str._Sakai_Metacyc (JunGeng/Microbiota-D3): TCA cycle I (prokaryotic)
Organism: Escherichia coli O157:H7 str. Sakai
8 reactions and 15 genes.

1. fumarase;fumarate hydratase;fumarase C;fumarase A;fumarase B (FUMHYDR-RXN), EC 4.2.1.2
   (S)-malate <-> fumarate + H2O  (system)
   Genes: fumA or fumC or fumA or ydhZ or yggD or fumA

2. 2-ketoglutarate dehydrogenase;dihydrolipoamide dehydrogenase;2-oxoglutarate dehydrogenase (2OXOGLUTARATEDEH-RXN)
   2-oxoglutarate + CoA + NAD+ -> CO2 + NADH + succinyl-CoA  (system)
   Genes: lpd or sucA or sucB

3. succinyl-CoA synthetase (ADP-forming);succinate-CoA ligase;Succinyl-CoA ligase;succinyl-CoA ligase (SUCCCOASYN-RXN), EC 6.2.1.5
   ATP + CoA + succinate <-> ADP + phosphate + succinyl-CoA  (system)
   Genes: sucC or sucD

4. malate:quinone oxidoreductase (MALATE-DEHYDROGENASE-ACCEPTOR-RXN), EC 1.1.5.4
   ETR-Quinones + (S)-malate -> ETR-Quinols + oxaloacetate  (system)
   Genes: mqo

5. citrate synthase (CITSYN-RXN), EC 2.3.3.16, 2.3.3.1
   acetyl-CoA + oxaloacetate + H2O -> citrate + CoA + H+  (system)
   Genes: prpC or gltA

6. citrate hydro-lyase;citrate dehydratase;citrate hydro-lyase (cis-aconitate-forming);aconitase;aconitate hydratase;Cytoplasmic aconitate hydratase (ACONITATEDEHYDR-RXN)
   citrate <-> cis-aconitate + H2O  (system)
   Genes: acnB or acnA

7. D-threo-isocitrate hydro-lyase (cis-aconitate-forming);aconitate hydratase;aconitase (ACONITATEHYDR-RXN)
   cis-aconitate + H2O <-> D-threo-isocitrate  (system)
   Genes: acnB or acnA

8. malate dehydrogenase;malate dehydrogenase (NAD-linked);malate dehydrogenase (NAD) (MALATE-DEH-RXN), EC 1.1.1.37
   (S)-malate + NAD+ <-> NADH + oxaloacetate + H+  (system)
   Genes: mdh